Reactions with no subsystem in Bacillus cereus VD136
Subsystem of AGORA2 Bacillus cereus VD136, a genome-scale metabolic model of Bacillus cereus VD136, version 2.01. It holds 20 reactions and 52 genes.

- ADP [cytosol] + 4 H+ [extracellular space] + phosphate [cytosol] -> ATP [cytosol] + H2O [cytosol] + 3 H+ [cytosol]. ATP synthase (four protons for one ATP) (EC 3.6.3.14), encoded by IIW_RS02000 and unknown genes and IIW_RS01995 and unknown gene and IIW_RS02005 and (IIW_RS16970 or IIW_RS11330 or IIW_RS02025 or IIW_RS24040) and IIW_RS01985 and IIW_RS01990.
- 2 H+ [cytosol] + 0.5 O2 [cytosol] + Ubiquinol-8 [cytosol] -> H2O [cytosol] + 2 H+ [extracellular space] + Ubiquinone-8 [cytosol]. cytochrome oxidase bd (ubiquinol-8: 2 protons) (EC 1.10.3.14), encoded by 1053234.3.300_17.peg or 1053234.3.301_19.peg or 1053234.3.5305_17.peg or 1053234.3.5306_19.peg.
- 4 H+ [cytosol] + Menaquinol 7 [cytosol] + 0.5 O2 [cytosol] -> H2O [cytosol] + 4 H+ [extracellular space] + Menaquinone 7 [cytosol]. menaquinol oxidase (7:2 protons) (EC 1.10.3.12), encoded by IIW_RS04650 and IIW_RS04645 and IIW_RS04660 and IIW_RS04655.
- 2 Ferricytochrome c [cytosol] + H+ [cytosol] + Menaquinol 7 [cytosol] <-> 2 Ferrocytochrome C [cytosol] + 3 H+ [extracellular space] + Menaquinone 7 [cytosol]. Cytochrome-c reductase (menaquinol 7: 3 protons) (EC 1.10.2.2), encoded by IIW_RS09830 and IIW_RS09825 and IIW_RS09820.
- 2 Ferrocytochrome C + 2 H+ + 0.5 O2 -> 2 Ferricytochrome c + H2O in the cytosol. cytochrome-c oxidase (2 protons) (EC 1.9.3.1), encoded by IIW_RS20030 or IIW_RS20015 or IIW_RS20025 or IIW_RS20020.
- 2 Ferrocytochrome C [cytosol] + 6 H+ [cytosol] + 0.5 O2 [cytosol] -> 2 Ferricytochrome c [cytosol] + H2O [cytosol] + 4 H+ [extracellular space]. cytochrome-c oxidase (H+/e- = 2) (EC 1.9.3.1), encoded by IIW_RS20015 and IIW_RS20020 and IIW_RS20025 and IIW_RS20030.
- Hydrogen [cytosol] + 2 H+ [cytosol] + Ubiquinone-8 [cytosol] -> 2 H+ [extracellular space] + Ubiquinol-8 [cytosol]. hydrogenase (ubiquinone-8: 2 protons) (EC 1.12.99.6), encoded by unknown genes and (IIW_RS24205 or IIW_RS01400) and unknown genes.
- H+ + NADH + Ubiquinone-8 -> NAD+ + Ubiquinol-8 in the cytosol. NADH dehydrogenase (ubiquinone-8 ) (EC 1.6.5.3), encoded by IIW_RS00235 or IIW_RS08425 or IIW_RS00810 or IIW_RS00165.
- 4.5 H+ [cytosol] + NADH [cytosol] + Ubiquinone-8 [cytosol] -> 3.5 H+ [extracellular space] + NAD+ [cytosol] + Ubiquinol-8 [cytosol]. NADH dehydrogenase (ubiquinone-8 & 3.5 protons) (EC 1.6.5.3), encoded by IIW_RS12305 or (IIW_RS01940 and IIW_RS01935 and IIW_RS01955 and IIW_RS01930 and IIW_RS01960 and IIW_RS01970 and IIW_RS01965 and IIW_RS01945 and IIW_RS01975 and IIW_RS01925 and IIW_RS01950 and unknown genes.
- 2-Demethylmenaquinone 8 [cytosol] + 3.8 H+ [cytosol] + NADH [cytosol] -> 2-Demethylmenaquinol 8 [cytosol] + 2.8 H+ [extracellular space] + NAD+ [cytosol]. NADH dehydrogenase (demethylmenaquinone-8 & 2.8 protons) (EC 1.6.5.3), encoded by IIW_RS12305.
- 2-Demethylmenaquinone 8 + H+ + NADH -> 2-Demethylmenaquinol 8 + NAD+ in the cytosol. NADH dehydrogenase (demethylmenaquinone-8 & 0 protons) (EC 1.6.5.3), encoded by IIW_RS00235 or IIW_RS08425 or IIW_RS00810 or IIW_RS00165.
- 2 H+ [cytosol] + Nitrate [cytosol] + Ubiquinol-8 [cytosol] -> H2O [cytosol] + 2 H+ [extracellular space] + Nitrite [cytosol] + Ubiquinone-8 [cytosol]. Nitrate reductase (Ubiquinol-8) (EC 1.7.99.4), encoded by 1053234.3.5227_1.peg or 1053234.3.5228_2.peg or 1053234.3.5229_4.peg or 1053234.3.5230_3.peg.
- 5 H+ + 3 NADH + Nitrite -> 2 H2O + 3 NAD+ + Ammonium in the cytosol. nitrite Reductase (NADH) (EC 1.7.1.15), encoded by 1053234.3.774_52.peg or 1053234.3.775_49.peg.
- 5 H+ + 3 NADPH + Nitrite -> 2 H2O + 3 NADP+ + Ammonium in the cytosol. Nitrite reductase (NADP) (EC 1.7.1.4), encoded by 1053234.3.774_52.peg or 1053234.3.775_49.peg.
- 4 H+ [cytosol] + Menaquinol 8 [cytosol] + 0.5 O2 [cytosol] -> H2O [cytosol] + 4 H+ [extracellular space] + Menaquinone 8 [cytosol]. Cytochrome oxidase, proton pump (Menaquinol) (EC 1.10.3.12), encoded by 1053234.3.4428_8.peg or 1053234.3.4429_7.peg or 1053234.3.4430_6.peg or 1053234.3.4431_5.peg.
- H+ + Menaquinone 8 + NADH -> Menaquinol 8 + NAD+ in the cytosol. NADH dehydrogenase (menaquinone-8 & 0 protons) (EC 1.6.5.3), encoded by IIW_RS00235 or IIW_RS00165 or IIW_RS08425 or IIW_RS00810.
- 2 H+ [cytosol] + Menaquinol 8 [cytosol] + 0.5 O2 [cytosol] -> H2O [cytosol] + 2 H+ [extracellular space] + Menaquinone 8 [cytosol]. cytochrome oxidase bd (menaquinol-8: 2 protons) (EC 1.10.3.12), encoded by 1053234.3.300_17.peg or 1053234.3.301_19.peg or 1053234.3.5305_17.peg or 1053234.3.5306_19.peg.
- 3 H+ [cytosol] + Menaquinone 8 [cytosol] + NADH [cytosol] -> 2 H+ [extracellular space] + Menaquinol 8 [cytosol] + NAD+ [cytosol]. NADH dehydrogenase (menaquinone-8 & 2 protons) (EC 1.6.5.3), encoded by IIW_RS12305.
- 2 H+ [cytosol] + Menaquinol 8 [cytosol] + Nitrate [cytosol] -> H2O [cytosol] + 2 H+ [extracellular space] + Menaquinone 8 [cytosol] + Nitrite [cytosol]. Nitrate reductase (Menaquinol-8) (EC 1.7.99.4), encoded by 1053234.3.5227_1.peg or 1053234.3.5228_2.peg or 1053234.3.5229_4.peg or 1053234.3.5230_3.peg.
- 0.0079397 10-Formyltetrahydrofolate + 0.0079397 2-Demethylmenaquinone 8 + 0.0079397 5-Methyltetrahydrofolate + 0.0079397 acyl carrier protein + 0.0018061 Peptidoglycan polymer (n subunits) + 0.0079397 Adenosylcobalamin + 0.0018061 Anteisoheptadecanoyllipoteichoic acid (n=24), linked, unsubstituted + 0.0018061 Anteisoheptadecanoyllipoteichoic acid (n=24), linked, N-acetyl-D-glucosamine + 0.0018061 Anteisoheptadecanoyllipoteichoic acid (n=24), linked, D-alanine substituted + 0.0018061 Anteisoheptadecanoyllipoteichoic acid (n=24), linked, glucose substituted + 0.26756 L-alanine + 0.0079397 S-Adenosyl-L-methionine + 0.1934 L-arginine + 0.14833 L-asparagine + 0.14833 L-aspartate + 41.2914 ATP + 0.0079397 calcium(2+) + 0.0079397 Chloride + 0.0085871 cardiolipin (tetraoctadecanoyl, n-C18:0) + 0.0085871 cardiolipin (14-methyl-hexadecanoyl, anteiso-C17) + 0.0085871 cardiolipin (15-methyl-hexadecanoyl, iso-C17) + 0.0079397 CoA + 0.0079397 Co2+ + 0.026124 CTP + 0.0079397 Cu2+ + 0.056954 L-cysteine + 0.017148 dATP + 0.0097296 dCTP + 0.0097296 dGTP + DNA replication + 0.017148 dTTP + 0.0079397 FAD + 0.0079397 Fe2+ + 0.0079397 Fe3+ + 0.261 L-glutamine + 0.261 L-glutamate + 0.40933 Glycine + 0.0018061 glycerol teichoic acid (n=45), linked, unsubstituted + 0.0018061 glycerol teichoic acid (n=45), linked, D-ala substituted + 0.0018061 glycerol teichoic acid (n=45), linked, glucose substituted + 0.0079397 Reduced glutathione + 0.042403 GTP + 41.257 H+ + 0.081948 L-histidine + 0.0018061 Isoheptadecanoyllipoteichoic acid (n=24), linked, unsubstituted + 0.0018061 Isoheptadecanoyllipoteichoic acid (n=24), linked, N-acetyl-D-glucosamine + 0.0018061 Isoheptadecanoyllipoteichoic acid (n=24), linked, D-alanine substituted + 0.0018061 Isoheptadecanoyllipoteichoic acid (n=24), linked, glucose substituted + 0.27043 L-isoleucine + 0.0079397 potassium + 0.34746 L-leucine + 0.3237 L-lysine + 0.1135 L-methionine + 0.0079397 magnesium + 0.0079397 Mn2+ + 0.0079397 Menaquinone 8 + 0.0079397 NAD+ + 0.0079397 NADP+ + 0.0085871 phosphatidylethanolamine (dioctadecanoyl, n-C18:0) + 0.0085871 Phosphatidylethanolamine (14-methyl-hexadecanoyl, anteiso-C17) + 0.0085871 Phosphatidylethanolamine (15-methyl-hexadecanoyl, iso-C17) + 0.0085871 Phosphatidylglycerol (dioctadecanoyl, n-C18:0) + 0.0085871 Phosphatidylglycerol (14-methyl-hexadecanoyl, anteiso-C17) + 0.0085871 Phosphatidylglycerol (15-methyl-hexadecanoyl, iso-C17) + 0.17619 L-phenylalanine + 0.0079397 Protoheme + 0.16103 L-proline + Protein biosynthesis + 0.0079397 Putrescine + 0.0079397 Pyridoxal 5-phosphate + 0.0079397 Ubiquinone-8 + 0.0079397 Riboflavin + RNA transcription + 0.21675 L-serine + 0.0079397 Siroheme + 0.0079397 sulfate + 0.0079397 Spermidine + 0.0018061 Stearoyllipoteichoic acid (n=24), linked, unsubstituted + 0.0018061 Stearoyllipoteichoic acid (n=24), linked, N-acetyl-D-glucosamine + 0.0018061 Stearoyllipoteichoic acid (n=24), linked, D-alanine substituted + 0.0018061 Stearoyllipoteichoic acid (n=24), linked, glucose substituted + 0.0018061 minor teichoic acid (acetylgalactosamine glucose phosphate, n=30) + 0.001806 teichuronic acid (GlcA + GalNac, 45 repeating unit) + 0.0079397 5,6,7,8-Tetrahydrofolate + 0.0079397 Thiamine diphosphate + 0.18684 L-threonine + 0.054496 L-tryptophan + 0.11104 L-tyrosine + 0.0018061 Undecaprenyl diphosphate + 0.001806 UDP-D-glucuronate + 0.028225 UTP + 0.30772 L-valine + 0.0079397 Zinc -> 0.0072242 Peptidoglycan polymer (n-1 subunits) + 41.257 ADP + 0.0079397 apoprotein + Produced biomass + 0.0079397 Cobinamide + 0.0079397 5,6-Dimethylbenzimidazole + 45.354 H2O + 41.2491 phosphate + 0.1849 Diphosphate in the cytosol. bio1, no gene assigned.

Genes: IIW_RS02000, IIW_RS01995, IIW_RS02005, IIW_RS16970, IIW_RS11330, IIW_RS02025, IIW_RS24040, IIW_RS01985, IIW_RS01990, IIW_RS20030, IIW_RS20015, IIW_RS20025, IIW_RS20020, IIW_RS09830, IIW_RS09825, IIW_RS09820, 1053234.3.4428_8.peg, 1053234.3.4429_7.peg, 1053234.3.4430_6.peg, 1053234.3.4431_5.peg, 1053234.3.300_17.peg, 1053234.3.301_19.peg, 1053234.3.5305_17.peg, 1053234.3.5306_19.peg, IIW_RS04650, IIW_RS04645, IIW_RS04660, IIW_RS04655, IIW_RS24205, IIW_RS01400, IIW_RS00235, IIW_RS00165, IIW_RS08425, IIW_RS00810, IIW_RS12305, IIW_RS01940, IIW_RS01935, IIW_RS01955, IIW_RS01930, IIW_RS01960, IIW_RS01970, IIW_RS01965, IIW_RS01945, IIW_RS01975, IIW_RS01925, IIW_RS01950, 1053234.3.5227_1.peg, 1053234.3.5228_2.peg, 1053234.3.5229_4.peg, 1053234.3.5230_3.peg, 1053234.3.774_52.peg, 1053234.3.775_49.peg